One subsystem of Path2Models BMID000000140524, a genome-scale metabolic model of Chitinophaga pinensis (strain ATCC 43595 / DSM 2588 / NCIB 11800 / UQM 2034): 5 reactions and 5 genes.
The model assigns no subsystems; reactions are grouped by the KEGG pathway of their KEGG reaction, so a group may be only a fragment of its pathway. Arrows are two-way because the pipeline did not curate directions.

1. Donor:hydrogen-peroxide oxidoreductase, EC 1.11.1.21, 1.11.1.7
   4-hydroxycinnamyl alcohol <-> p-hydroxyphenyl lignin  (intracellular)
   Genes: Cpin_5378

2. Donor:hydrogen-peroxide oxidoreductase, EC 1.11.1.21, 1.11.1.7
   coniferol <-> guaiacyl lignin  (intracellular)
   Genes: Cpin_5378

3. Donor:hydrogen-peroxide oxidoreductase, EC 1.11.1.21, 1.11.1.7
   sinapyl alcohol <-> syringal lignin  (intracellular)
   Genes: Cpin_5378

4. beta-D-Glucosyl-2-coumarinate glucohydrolase, EC 3.2.1.21
   H2O + cis-beta-D-glucosyl-2-hydroxycinnamate <-> cis-2-coumarate + D-glucopyranose  (intracellular)
   Genes: Cpin_0323 or Cpin_1816 or Cpin_1838 or Cpin_2862

5. R04999
   H2O + coumarin <-> H(+) + cis-2-coumarate  (intracellular)

Subsystem: Phenylpropanoid biosynthesis